One subsystem of EMBL GEMs endosymbiont of unidentified scaly snail isolate Monju, a genome-scale metabolic model of endosymbiont of unidentified scaly snail isolate Monju: 4 reactions and 4 genes.
The model file names no subsystems; reactions are grouped by the subsystem or pathway that their identifiers have in BiGG, VMH, KEGG or MetaCyc, so a group may be only a fragment of its pathway.

1. Fumarate reductase / succinate dehydrogenase (irreversible) (periplasmic, membrane potential dissipating)
   Menaquinone 8 [cytosol] + Succinate [cytosol] + 2 H+ [periplasm] => Fumarate [cytosol] + 2 H+ [cytosol] + Menaquinol 8 [cytosol]

2. Gamma-hydroxybutyrate dehydrogenase (NADPH), EC 1.1.1.-, 1.1.1.
   H+ + Nicotinamide adenine dinucleotide phosphate - reduced + Succinic semialdehyde <=> Gamma-hydroxybutyrate + Nicotinamide adenine dinucleotide phosphate  (cytosol)
   Genes: WP_043108665.1

3. Isobutyryl-CoA mutase, EC 5.4.99.13
   Butanoyl-CoA <=> Isobutyryl-CoA  (cytosol)

4. Ribulose-bisphosphate carboxylase, EC 4.1.1.39
   CO2 + H2O + D-Ribulose 1,5-bisphosphate => 2 3-Phospho-D-glycerate + 2 H+  (cytosol)
   Genes: WP_043107373.1 or (WP_043107368.1 and WP_043107369.1)

Subsystem: Central Metabolism